One subsystem of 84112.3 (emmamglass/PATHGENN), a genome-scale metabolic model of Eggerthella lenta: 3 reactions and 7 genes.
The model file names no subsystems; reactions are grouped by the subsystem or pathway that their identifiers have in BiGG, VMH, KEGG or MetaCyc, so a group may be only a fragment of its pathway.
The model names genes by KEGG entries, such as vbc:C5Q97_18630. These are probably homologs, not this organism's own genes.

1. 4-Carboxymuconolactone carboxy-lyase, EC 4.1.1.44
   4-Carboxymuconolactone + H+ → 3-oxoadipate-enol-lactone + CO2  (cytosol)
   Genes: vbc:C5Q97_18630 or ele:Elen_0170 or arf:AR1Y2_2158 or rsc:RCFBP_11121 or salf:SMD44_06950

2. 4-Carboxymethylbut-3-en-4-olide enol-lactonohydrolase, EC 3.1.1.24
   3-oxoadipate-enol-lactone + H2O ⇌ 3-Oxoadipate + H+  (cytosol)
   Genes: pbf:CFX0092_A3472 or salf:SMD44_06950

3. rxn03896, EC 6.2.1.-
   Hexahydrobenzoic acid + ATP + CoA → Cyclohexane-1-carboxyl-CoA + PPi + AMP + H+  (cytosol)
   Genes: brk:CWS35_25010

Subsystem: Benzoate degradation